A KEGG organism pathway
Organism: Streptomyces sp. RPA4-5 (Prokaryotes > Bacteria > Actinomycetota > Streptomyces)
The steps and any description are KEGG's general ones. This genome's genes are matched to them by orthology.
Only part of this genome's gene assignments is listed here.

Genes:
- HEP86_33240: sialidase-1 [K01186; EC 3.2.1.18]
- HEP86_15345: hexosaminidase [K12373; EC 3.2.1.52]
- HEP86_16015: hexosaminidase [K12373; EC 3.2.1.52]
- HEP86_25330: hexosaminidase [K12373; EC 3.2.1.52]
- HEP86_34120: tartrate-resistant acid phosphatase type 5 [K14379; EC 3.1.3.2]

Name of this pathway: Lysosome - Streptomyces sp. RPA4-5
KEGG pathway srpa04142
Class: Cellular Processes > Transport and catabolism
